Alcanivorax-pacificus (paromita98/RECONSTRUCTION-OF-GENOME-SCALE-METABOLIC-MODEL): pyruvate fermentation to acetone
Organism: Isoalcanivorax pacificus
6 reactions and 6 genes.

reaction | equation | compartment | EC | gene rule | PMID
rxn00994_c0: Butanoyl-CoA:acetoacetate CoA-transferase | Butyryl-CoA + Acetoacetate <=> Acetoacetyl-CoA + Butyrate | cytosol | 2.8.3.9 | NZ_CP004387_1_125075_124422 | -
rxn00178_c0: Acetyl-CoA:acetyl-CoA C-acetyltransferase | 2 Acetyl-CoA <=> CoA + Acetoacetyl-CoA | cytosol | 2.3.1.16, 2.3.1.9 | NZ_CP004387_1_1227813_1226635 or NZ_CP004387_1_124381_123227 or NZ_CP004387_1_2464386_2463169 or NZ_CP004387_1_2850928_2852100 or NZ_CP004387_1_2972515_2971325 | -
rxn00874_c0: butanoyl-CoA:acetyl-CoA C-butanoyltransferase | Acetyl-CoA + Butyryl-CoA <=> CoA + 3-Oxohexanoyl-CoA | cytosol | 2.3.1.16 | - | -
rxn05938_c0: pyruvate ferredoxin oxidoreductase | H+ + CO2 + Acetyl-CoA + 2 Reducedferredoxin <=> Pyruvate + CoA + 2 Oxidizedferredoxin | cytosol | 1.2.7.1, 1.2.7.2 | - | -
rxn10951_c0: PDH2 | 2 H+ + Pyruvate + CoA + FMN => CO2 + Acetyl-CoA + FMNH2 | cytosol | 1.2.7.1, 1.2.7.2 | - | -
rxn05940_c0: 2-oxobutanoate:ferredoxin 2-oxidoreductase (CoA-propionylating) | CoA + 2-Oxobutyrate + 2 Oxidizedferredoxin => H+ + CO2 + Propionyl-CoA + 2 Reducedferredoxin | cytosol | 1.2.7.1, 1.2.7.2 | - | -

Genes: NZ_CP004387_1_1227813_1226635, NZ_CP004387_1_124381_123227, NZ_CP004387_1_2464386_2463169, NZ_CP004387_1_2850928_2852100, NZ_CP004387_1_2972515_2971325, NZ_CP004387_1_125075_124422